Path2Models BMID000000141453: Benzoxazinoid biosynthesis
Organism: Mycobacterium leprae (strain Br4923)
1 reaction and 3 genes.
The model assigns no subsystems; reactions are grouped by the KEGG pathway of their KEGG reaction, so a group may be only a fragment of its pathway. Arrows are two-way because the pipeline did not curate directions.

reaction | equation | compartment | EC | gene rule | PMID
MNXR5141_i: (1S,2R)-1-C-(indol-3-yl)glycerol 3-phosphate D-glyceraldehyde-3-phosphate-lyase | indole + D-glyceraldehyde 3-phosphate <-> (1S,2R)-1-C-(indol-3-yl)glycerol 3-phosphate(2-) | intracellular | 4.1.2.8, 4.2.1.20 | MLBr_01273 or MetaCyc_GJP6_1295_MONOMER or MetaCyc_GJP6_1296_MONOMER | -

Genes: MLBr_01273, MetaCyc_GJP6_1295_MONOMER, MetaCyc_GJP6_1296_MONOMER